One subsystem of KBase model GCF_000831005.1, a genome-scale metabolic model of Marinobacter salarius: 5 reactions and 7 genes.
The model file names no subsystems; reactions are grouped by the subsystem or pathway that their identifiers have in BiGG, VMH, KEGG or MetaCyc, so a group may be only a fragment of its pathway.

1. oxaloacetate carboxy-lyase (pyruvate-forming), EC 1.1.1.38, 1.1.1.40, 4.1.1.112
   Oxaloacetate + H+ <=> CO2 + Pyruvate  (cytosol)
   Genes: AU15_RS15850 or AU15_RS19750

2. Acetyl-CoA:formate C-acetyltransferase, EC 2.3.1.54
   CoA + Pyruvate => Acetyl-CoA + Formate  (cytosol)

3. Acetyl phosphate phosphohydrolase, EC 3.6.1.7
   H2O + Acetylphosphate => Phosphate + Acetate + H+  (cytosol)
   Genes: AU15_RS06940

4. (R)-S-Lactoylglutathione hydrolase, EC 3.1.2.6
   H2O + (R)-S-Lactoylglutathione => GSH + H+ + D-Lactate  (cytosol)
   Genes: AU15_RS13725 and AU15_RS07340

5. (R)-S-Lactoylglutathione methylglyoxal-lyase (isomerizing), EC 4.4.1.5
   (R)-S-Lactoylglutathione <=> GSH + 2-Oxopropanal  (cytosol)
   Genes: AU15_RS18035 and AU15_RS16305

Genes: AU15_RS15850, AU15_RS19750, AU15_RS06940, AU15_RS13725, AU15_RS07340, AU15_RS18035, AU15_RS16305

Subsystem: Pyruvate metabolism